One subsystem of Model Exported from COBRA Toolbox (emilpaulitz/PCM), a genome-scale metabolic model of an organism or community that the file does not name: 8 reactions and 57 genes.

1. NADH:monodehydroascorbate oxidoreductase, EC 1.6.5.4
   NADH + H+, proton + 2 Monodehydroascorbate → NAD+ + 2 Ascorbate  (chloroplast)
   Genes: lcl_OU466858.1_prot_CAH2048253.1_3139

2. L-ascorbate:hydrogen-peroxide oxidoreductase, EC 1.11.1.11
   Hydrogen peroxide + Ascorbate → 2 H2O, water + Dehydroascorbate  (chloroplast)
   Genes: TAV2_LOCUS17369 or lcl_OU466861.1_prot_CAH2067736.1_2850 or lcl_OU466862.2_prot_CAH2070607.1_1449

3. photosystem II, EC 1.10.3.9
   2 H2O, water [chloroplast] + 4 H+, proton [chloroplast] + 4 Photon [chloroplast] + 2 Plastoquinone-9 [chloroplast] → O2, oxygen [chloroplast] + 2 Plastoquinol-9 [chloroplast] + 4 H+, proton [thylakoidLumen]
   Genes: (psbA_GeneID:32282086_photosystem_II_protein_D1 and psbK_GeneID:32282085_photosystem_II_protein_K and psbI_GeneID:32282149_photosystem_II_protein_I and psbM_GeneID:32282151_photosystem_II_protein_M and psbD_GeneID:32282088_photosystem_II_protein_D2 and psbC_GeneID:32282140_photosystem_II_44_kDa_protein and psbZ_GeneID:32282079_photosystem_II_protein_Z and psbJ_GeneID:32282141_photosystem_II_protein_J and psbL_GeneID:32282094_photosystem_II_protein_L and psbF_GeneID:32282116_photosystem_II_protein_VI and psbE_GeneID:32282115_photosystem_II_protein_V and (lcl_OU466859.2_prot_CAH2052080.1_704 or lcl_OU466859.2_prot_CAH2052096.1_712 or lcl_OU466859.2_prot_CAH2052128.1_728 or lcl_OU466859.2_prot_CAH2052145.1_736 or psbB_GeneID:32282133_photosystem_II_47_kDa_protein) and psbT_GeneID:32282098_photosystem_II_protein_T and psbN_GeneID:32282135_photosystem_II_protein_N and psbH_GeneID:32282154_photosystem_II_protein_H and At1g06680 and lcl_OU466857.2_prot_CAH2035596.1_1456 and At1g67740 and lcl_OU466861.1_prot_CAH2067862.1_2976 and At2g06520 and lcl_OU466860.2_prot_CAH2060009.1_1567 and At3g21055 and (lcl_OU466858.1_prot_CAH2043094.1_61 or lcl_OU466861.1_prot_CAH2064445.1_1004) and At4g05180) or (psbA_GeneID:32282086_photosystem_II_protein_D1 and psbK_GeneID:32282085_photosystem_II_protein_K and psbI_GeneID:32282149_photosystem_II_protein_I and psbM_GeneID:32282151_photosystem_II_protein_M and psbD_GeneID:32282088_photosystem_II_protein_D2 and psbC_GeneID:32282140_photosystem_II_44_kDa_protein and psbZ_GeneID:32282079_photosystem_II_protein_Z and psbJ_GeneID:32282141_photosystem_II_protein_J and psbL_GeneID:32282094_photosystem_II_protein_L and psbF_GeneID:32282116_photosystem_II_protein_VI and psbE_GeneID:32282115_photosystem_II_protein_V and (lcl_OU466859.2_prot_CAH2052080.1_704 or lcl_OU466859.2_prot_CAH2052096.1_712 or lcl_OU466859.2_prot_CAH2052128.1_728 or lcl_OU466859.2_prot_CAH2052145.1_736 or psbB_GeneID:32282133_photosystem_II_47_kDa_protein) and psbT_GeneID:32282098_photosystem_II_protein_T and psbN_GeneID:32282135_photosystem_II_protein_N and psbH_GeneID:32282154_photosystem_II_protein_H and At1g06680 and lcl_OU466857.2_prot_CAH2035596.1_1456 and At1g67740 and lcl_OU466861.1_prot_CAH2067862.1_2976 and At2g06520 and lcl_OU466860.2_prot_CAH2060009.1_1567 and At3g21055 and (lcl_OU466858.1_prot_CAH2043094.1_61 or lcl_OU466861.1_prot_CAH2064445.1_1004) and At4g21280) or (psbA_GeneID:32282086_photosystem_II_protein_D1 and psbK_GeneID:32282085_photosystem_II_protein_K and psbI_GeneID:32282149_photosystem_II_protein_I and psbM_GeneID:32282151_photosystem_II_protein_M and psbD_GeneID:32282088_photosystem_II_protein_D2 and psbC_GeneID:32282140_photosystem_II_44_kDa_protein and psbZ_GeneID:32282079_photosystem_II_protein_Z and psbJ_GeneID:32282141_photosystem_II_protein_J and psbL_GeneID:32282094_photosystem_II_protein_L and psbF_GeneID:32282116_photosystem_II_protein_VI and psbE_GeneID:32282115_photosystem_II_protein_V and (lcl_OU466859.2_prot_CAH2052080.1_704 or lcl_OU466859.2_prot_CAH2052096.1_712 or lcl_OU466859.2_prot_CAH2052128.1_728 or lcl_OU466859.2_prot_CAH2052145.1_736 or psbB_GeneID:32282133_photosystem_II_47_kDa_protein) and psbT_GeneID:32282098_photosystem_II_protein_T and psbN_GeneID:32282135_photosystem_II_protein_N and psbH_GeneID:32282154_photosystem_II_protein_H and At1g06680 and lcl_OU466857.2_prot_CAH2035596.1_1456 and At1g67740 and lcl_OU466861.1_prot_CAH2067862.1_2976 and At2g06520 and lcl_OU466860.2_prot_CAH2060009.1_1567 and At3g21055 and At4g05180 and (lcl_OU466858.1_prot_CAH2043094.1_61 or lcl_OU466861.1_prot_CAH2064445.1_1004)) or (psbA_GeneID:32282086_photosystem_II_protein_D1 and psbK_GeneID:32282085_photosystem_II_protein_K and psbI_GeneID:32282149_photosystem_II_protein_I and psbM_GeneID:32282151_photosystem_II_protein_M and psbD_GeneID:32282088_photosystem_II_protein_D2 and psbC_GeneID:32282140_photosystem_II_44_kDa_protein and psbZ_GeneID:32282079_photosystem_II_protein_Z and psbJ_GeneID:32282141_photosystem_II_protein_J and psbL_GeneID:32282094_photosystem_II_protein_L and psbF_GeneID:32282116_photosystem_II_protein_VI and psbE_GeneID:32282115_photosystem_II_protein_V and (lcl_OU466859.2_prot_CAH2052080.1_704 or lcl_OU466859.2_prot_CAH2052096.1_712 or lcl_OU466859.2_prot_CAH2052128.1_728 or lcl_OU466859.2_prot_CAH2052145.1_736 or psbB_GeneID:32282133_photosystem_II_47_kDa_protein) and psbT_GeneID:32282098_photosystem_II_protein_T and psbN_GeneID:32282135_photosystem_II_protein_N and psbH_GeneID:32282154_photosystem_II_protein_H and At1g06680 and lcl_OU466857.2_prot_CAH2035596.1_1456 and At1g67740 and lcl_OU466861.1_prot_CAH2067862.1_2976 and At2g06520 and lcl_OU466860.2_prot_CAH2060009.1_1567 and At3g21055 and At4g21280 and (lcl_OU466858.1_prot_CAH2043094.1_61 or lcl_OU466861.1_prot_CAH2064445.1_1004))

4. superoxide:superoxide oxidoreductase, EC 1.15.1.1
   2 H+, proton + 2 Superoxide ⇌ O2, oxygen + Hydrogen peroxide  (chloroplast)
   Genes: TAV2_LOCUS12612 or TAV2_LOCUS5661

5. Mehler reaction, oxygen reduction from PSI, EC 1.97.1.12
   O2, oxygen + Reduced ferredoxin → Oxidized ferredoxin + Superoxide  (chloroplast)
   Genes: ((lcl_OU466859.2_prot_CAH2052161.1_744 or psaB_GeneID:32282147_photosystem_I_P700_chlorophyll_a_apoprotein_A2) and (lcl_OU466859.2_prot_CAH2052159.1_743 or psaA_GeneID:32282097_photosystem_I_P700_chlorophyll_a_apoprotein_A1) and psaI_GeneID:32282152_photosystem_I_subunit_VIII and psaJ_GeneID:32282075_photosystem_I_subunit_IX and psaC_GeneID:32282172_photosystem_I_subunit_VII and At1g03130 and lcl_OU466857.2_prot_CAH2038579.1_3425 and (lcl_OU466857.2_prot_CAH2034494.1_899 or lcl_OU466860.2_prot_CAH2059389.1_1185) and lcl_OU466857.2_prot_CAH2034717.1_1011 and (lcl_OU466857.2_prot_CAH2036472.1_2040 or lcl_OU466859.2_prot_CAH2053570.1_1817) and lcl_OU466857.2_prot_CAH2033442.1_56 and At2g20260 and lcl_OU466860.2_prot_CAH2057705.1_119 and At4g12800 and At5g64040) or ((lcl_OU466859.2_prot_CAH2052161.1_744 or psaB_GeneID:32282147_photosystem_I_P700_chlorophyll_a_apoprotein_A2) and (lcl_OU466859.2_prot_CAH2052159.1_743 or psaA_GeneID:32282097_photosystem_I_P700_chlorophyll_a_apoprotein_A1) and psaI_GeneID:32282152_photosystem_I_subunit_VIII and psaJ_GeneID:32282075_photosystem_I_subunit_IX and psaC_GeneID:32282172_photosystem_I_subunit_VII and At1g03130 and lcl_OU466857.2_prot_CAH2038579.1_3425 and (lcl_OU466857.2_prot_CAH2034494.1_899 or lcl_OU466860.2_prot_CAH2059389.1_1185) and lcl_OU466857.2_prot_CAH2034717.1_1011 and lcl_OU466857.2_prot_CAH2033442.1_56 and At2g20260 and lcl_OU466860.2_prot_CAH2057705.1_119 and (lcl_OU466857.2_prot_CAH2036472.1_2040 or lcl_OU466859.2_prot_CAH2053570.1_1817) and At4g12800 and At5g64040) or ((lcl_OU466859.2_prot_CAH2052161.1_744 or psaB_GeneID:32282147_photosystem_I_P700_chlorophyll_a_apoprotein_A2) and (lcl_OU466859.2_prot_CAH2052159.1_743 or psaA_GeneID:32282097_photosystem_I_P700_chlorophyll_a_apoprotein_A1) and psaI_GeneID:32282152_photosystem_I_subunit_VIII and psaJ_GeneID:32282075_photosystem_I_subunit_IX and psaC_GeneID:32282172_photosystem_I_subunit_VII and At1g03130 and lcl_OU466857.2_prot_CAH2038579.1_3425 and (lcl_OU466857.2_prot_CAH2034494.1_899 or lcl_OU466860.2_prot_CAH2059389.1_1185) and lcl_OU466857.2_prot_CAH2034717.1_1011 and (lcl_OU466857.2_prot_CAH2036472.1_2040 or lcl_OU466859.2_prot_CAH2053570.1_1817) and lcl_OU466857.2_prot_CAH2033442.1_56 and lcl_OU466860.2_prot_CAH2057705.1_119 and At4g12800 and At4g28750 and At5g64040) or ((lcl_OU466859.2_prot_CAH2052161.1_744 or psaB_GeneID:32282147_photosystem_I_P700_chlorophyll_a_apoprotein_A2) and (lcl_OU466859.2_prot_CAH2052159.1_743 or psaA_GeneID:32282097_photosystem_I_P700_chlorophyll_a_apoprotein_A1) and psaI_GeneID:32282152_photosystem_I_subunit_VIII and psaJ_GeneID:32282075_photosystem_I_subunit_IX and psaC_GeneID:32282172_photosystem_I_subunit_VII and lcl_OU466857.2_prot_CAH2038579.1_3425 and (lcl_OU466857.2_prot_CAH2034494.1_899 or lcl_OU466860.2_prot_CAH2059389.1_1185) and lcl_OU466857.2_prot_CAH2034717.1_1011 and (lcl_OU466857.2_prot_CAH2036472.1_2040 or lcl_OU466859.2_prot_CAH2053570.1_1817) and lcl_OU466857.2_prot_CAH2033442.1_56 and At2g20260 and lcl_OU466860.2_prot_CAH2057705.1_119 and At4g02770 and At4g12800 and At5g64040) or ((lcl_OU466859.2_prot_CAH2052161.1_744 or psaB_GeneID:32282147_photosystem_I_P700_chlorophyll_a_apoprotein_A2) and (lcl_OU466859.2_prot_CAH2052159.1_743 or psaA_GeneID:32282097_photosystem_I_P700_chlorophyll_a_apoprotein_A1) and psaI_GeneID:32282152_photosystem_I_subunit_VIII and psaJ_GeneID:32282075_photosystem_I_subunit_IX and psaC_GeneID:32282172_photosystem_I_subunit_VII and At1g03130 and lcl_OU466857.2_prot_CAH2038579.1_3425 and (lcl_OU466857.2_prot_CAH2034494.1_899 or lcl_OU466860.2_prot_CAH2059389.1_1185) and lcl_OU466857.2_prot_CAH2034717.1_1011 and lcl_OU466857.2_prot_CAH2033442.1_56 and lcl_OU466860.2_prot_CAH2057705.1_119 and (lcl_OU466857.2_prot_CAH2036472.1_2040 or lcl_OU466859.2_prot_CAH2053570.1_1817) and At4g12800 and At4g28750 and At5g64040) or ((lcl_OU466859.2_prot_CAH2052161.1_744 or psaB_GeneID:32282147_photosystem_I_P700_chlorophyll_a_apoprotein_A2) and (lcl_OU466859.2_prot_CAH2052159.1_743 or psaA_GeneID:32282097_photosystem_I_P700_chlorophyll_a_apoprotein_A1) and psaI_GeneID:32282152_photosystem_I_subunit_VIII and psaJ_GeneID:32282075_photosystem_I_subunit_IX and psaC_GeneID:32282172_photosystem_I_subunit_VII and lcl_OU466857.2_prot_CAH2038579.1_3425 and (lcl_OU466857.2_prot_CAH2034494.1_899 or lcl_OU466860.2_prot_CAH2059389.1_1185) and lcl_OU466857.2_prot_CAH2034717.1_1011 and lcl_OU466857.2_prot_CAH2033442.1_56 and At2g20260 and lcl_OU466860.2_prot_CAH2057705.1_119 and (lcl_OU466857.2_prot_CAH2036472.1_2040 or lcl_OU466859.2_prot_CAH2053570.1_1817) and At4g02770 and At4g12800 and At5g64040) or ((lcl_OU466859.2_prot_CAH2052161.1_744 or psaB_GeneID:32282147_photosystem_I_P700_chlorophyll_a_apoprotein_A2) and (lcl_OU466859.2_prot_CAH2052159.1_743 or psaA_GeneID:32282097_photosystem_I_P700_chlorophyll_a_apoprotein_A1) and psaI_GeneID:32282152_photosystem_I_subunit_VIII and psaJ_GeneID:32282075_photosystem_I_subunit_IX and psaC_GeneID:32282172_photosystem_I_subunit_VII and lcl_OU466857.2_prot_CAH2038579.1_3425 and (lcl_OU466857.2_prot_CAH2034494.1_899 or lcl_OU466860.2_prot_CAH2059389.1_1185) and lcl_OU466857.2_prot_CAH2034717.1_1011 and (lcl_OU466857.2_prot_CAH2036472.1_2040 or lcl_OU466859.2_prot_CAH2053570.1_1817) and lcl_OU466857.2_prot_CAH2033442.1_56 and lcl_OU466860.2_prot_CAH2057705.1_119 and At4g02770 and At4g12800 and At4g28750 and At5g64040) or ((lcl_OU466859.2_prot_CAH2052161.1_744 or psaB_GeneID:32282147_photosystem_I_P700_chlorophyll_a_apoprotein_A2) and (lcl_OU466859.2_prot_CAH2052159.1_743 or psaA_GeneID:32282097_photosystem_I_P700_chlorophyll_a_apoprotein_A1) and psaI_GeneID:32282152_photosystem_I_subunit_VIII and psaJ_GeneID:32282075_photosystem_I_subunit_IX and psaC_GeneID:32282172_photosystem_I_subunit_VII and lcl_OU466857.2_prot_CAH2038579.1_3425 and (lcl_OU466857.2_prot_CAH2034494.1_899 or lcl_OU466860.2_prot_CAH2059389.1_1185) and lcl_OU466857.2_prot_CAH2034717.1_1011 and lcl_OU466857.2_prot_CAH2033442.1_56 and lcl_OU466860.2_prot_CAH2057705.1_119 and (lcl_OU466857.2_prot_CAH2036472.1_2040 or lcl_OU466859.2_prot_CAH2053570.1_1817) and At4g02770 and At4g12800 and At4g28750 and At5g64040)

6. photosystem I, EC 1.97.1.12
   Oxidized ferredoxin + Photon + Reduced plastocyanin → Reduced ferredoxin + Oxidized plastocyanin  (chloroplast)
   Genes: ((lcl_OU466859.2_prot_CAH2052161.1_744 or psaB_GeneID:32282147_photosystem_I_P700_chlorophyll_a_apoprotein_A2) and (lcl_OU466859.2_prot_CAH2052159.1_743 or psaA_GeneID:32282097_photosystem_I_P700_chlorophyll_a_apoprotein_A1) and psaI_GeneID:32282152_photosystem_I_subunit_VIII and psaJ_GeneID:32282075_photosystem_I_subunit_IX and psaC_GeneID:32282172_photosystem_I_subunit_VII and At1g03130 and lcl_OU466857.2_prot_CAH2038579.1_3425 and (lcl_OU466857.2_prot_CAH2034494.1_899 or lcl_OU466860.2_prot_CAH2059389.1_1185) and lcl_OU466857.2_prot_CAH2034717.1_1011 and (lcl_OU466857.2_prot_CAH2036472.1_2040 or lcl_OU466859.2_prot_CAH2053570.1_1817) and lcl_OU466857.2_prot_CAH2033442.1_56 and At2g20260 and lcl_OU466860.2_prot_CAH2057705.1_119 and At4g12800 and At5g64040) or ((lcl_OU466859.2_prot_CAH2052161.1_744 or psaB_GeneID:32282147_photosystem_I_P700_chlorophyll_a_apoprotein_A2) and (lcl_OU466859.2_prot_CAH2052159.1_743 or psaA_GeneID:32282097_photosystem_I_P700_chlorophyll_a_apoprotein_A1) and psaI_GeneID:32282152_photosystem_I_subunit_VIII and psaJ_GeneID:32282075_photosystem_I_subunit_IX and psaC_GeneID:32282172_photosystem_I_subunit_VII and At1g03130 and lcl_OU466857.2_prot_CAH2038579.1_3425 and (lcl_OU466857.2_prot_CAH2034494.1_899 or lcl_OU466860.2_prot_CAH2059389.1_1185) and lcl_OU466857.2_prot_CAH2034717.1_1011 and lcl_OU466857.2_prot_CAH2033442.1_56 and At2g20260 and lcl_OU466860.2_prot_CAH2057705.1_119 and (lcl_OU466857.2_prot_CAH2036472.1_2040 or lcl_OU466859.2_prot_CAH2053570.1_1817) and At4g12800 and At5g64040) or ((lcl_OU466859.2_prot_CAH2052161.1_744 or psaB_GeneID:32282147_photosystem_I_P700_chlorophyll_a_apoprotein_A2) and (lcl_OU466859.2_prot_CAH2052159.1_743 or psaA_GeneID:32282097_photosystem_I_P700_chlorophyll_a_apoprotein_A1) and psaI_GeneID:32282152_photosystem_I_subunit_VIII and psaJ_GeneID:32282075_photosystem_I_subunit_IX and psaC_GeneID:32282172_photosystem_I_subunit_VII and At1g03130 and lcl_OU466857.2_prot_CAH2038579.1_3425 and (lcl_OU466857.2_prot_CAH2034494.1_899 or lcl_OU466860.2_prot_CAH2059389.1_1185) and lcl_OU466857.2_prot_CAH2034717.1_1011 and (lcl_OU466857.2_prot_CAH2036472.1_2040 or lcl_OU466859.2_prot_CAH2053570.1_1817) and lcl_OU466857.2_prot_CAH2033442.1_56 and lcl_OU466860.2_prot_CAH2057705.1_119 and At4g12800 and At4g28750 and At5g64040) or ((lcl_OU466859.2_prot_CAH2052161.1_744 or psaB_GeneID:32282147_photosystem_I_P700_chlorophyll_a_apoprotein_A2) and (lcl_OU466859.2_prot_CAH2052159.1_743 or psaA_GeneID:32282097_photosystem_I_P700_chlorophyll_a_apoprotein_A1) and psaI_GeneID:32282152_photosystem_I_subunit_VIII and psaJ_GeneID:32282075_photosystem_I_subunit_IX and psaC_GeneID:32282172_photosystem_I_subunit_VII and lcl_OU466857.2_prot_CAH2038579.1_3425 and (lcl_OU466857.2_prot_CAH2034494.1_899 or lcl_OU466860.2_prot_CAH2059389.1_1185) and lcl_OU466857.2_prot_CAH2034717.1_1011 and (lcl_OU466857.2_prot_CAH2036472.1_2040 or lcl_OU466859.2_prot_CAH2053570.1_1817) and lcl_OU466857.2_prot_CAH2033442.1_56 and At2g20260 and lcl_OU466860.2_prot_CAH2057705.1_119 and At4g02770 and At4g12800 and At5g64040) or ((lcl_OU466859.2_prot_CAH2052161.1_744 or psaB_GeneID:32282147_photosystem_I_P700_chlorophyll_a_apoprotein_A2) and (lcl_OU466859.2_prot_CAH2052159.1_743 or psaA_GeneID:32282097_photosystem_I_P700_chlorophyll_a_apoprotein_A1) and psaI_GeneID:32282152_photosystem_I_subunit_VIII and psaJ_GeneID:32282075_photosystem_I_subunit_IX and psaC_GeneID:32282172_photosystem_I_subunit_VII and At1g03130 and lcl_OU466857.2_prot_CAH2038579.1_3425 and (lcl_OU466857.2_prot_CAH2034494.1_899 or lcl_OU466860.2_prot_CAH2059389.1_1185) and lcl_OU466857.2_prot_CAH2034717.1_1011 and lcl_OU466857.2_prot_CAH2033442.1_56 and lcl_OU466860.2_prot_CAH2057705.1_119 and (lcl_OU466857.2_prot_CAH2036472.1_2040 or lcl_OU466859.2_prot_CAH2053570.1_1817) and At4g12800 and At4g28750 and At5g64040) or ((lcl_OU466859.2_prot_CAH2052161.1_744 or psaB_GeneID:32282147_photosystem_I_P700_chlorophyll_a_apoprotein_A2) and (lcl_OU466859.2_prot_CAH2052159.1_743 or psaA_GeneID:32282097_photosystem_I_P700_chlorophyll_a_apoprotein_A1) and psaI_GeneID:32282152_photosystem_I_subunit_VIII and psaJ_GeneID:32282075_photosystem_I_subunit_IX and psaC_GeneID:32282172_photosystem_I_subunit_VII and lcl_OU466857.2_prot_CAH2038579.1_3425 and (lcl_OU466857.2_prot_CAH2034494.1_899 or lcl_OU466860.2_prot_CAH2059389.1_1185) and lcl_OU466857.2_prot_CAH2034717.1_1011 and lcl_OU466857.2_prot_CAH2033442.1_56 and At2g20260 and lcl_OU466860.2_prot_CAH2057705.1_119 and (lcl_OU466857.2_prot_CAH2036472.1_2040 or lcl_OU466859.2_prot_CAH2053570.1_1817) and At4g02770 and At4g12800 and At5g64040) or ((lcl_OU466859.2_prot_CAH2052161.1_744 or psaB_GeneID:32282147_photosystem_I_P700_chlorophyll_a_apoprotein_A2) and (lcl_OU466859.2_prot_CAH2052159.1_743 or psaA_GeneID:32282097_photosystem_I_P700_chlorophyll_a_apoprotein_A1) and psaI_GeneID:32282152_photosystem_I_subunit_VIII and psaJ_GeneID:32282075_photosystem_I_subunit_IX and psaC_GeneID:32282172_photosystem_I_subunit_VII and lcl_OU466857.2_prot_CAH2038579.1_3425 and (lcl_OU466857.2_prot_CAH2034494.1_899 or lcl_OU466860.2_prot_CAH2059389.1_1185) and lcl_OU466857.2_prot_CAH2034717.1_1011 and (lcl_OU466857.2_prot_CAH2036472.1_2040 or lcl_OU466859.2_prot_CAH2053570.1_1817) and lcl_OU466857.2_prot_CAH2033442.1_56 and lcl_OU466860.2_prot_CAH2057705.1_119 and At4g02770 and At4g12800 and At4g28750 and At5g64040) or ((lcl_OU466859.2_prot_CAH2052161.1_744 or psaB_GeneID:32282147_photosystem_I_P700_chlorophyll_a_apoprotein_A2) and (lcl_OU466859.2_prot_CAH2052159.1_743 or psaA_GeneID:32282097_photosystem_I_P700_chlorophyll_a_apoprotein_A1) and psaI_GeneID:32282152_photosystem_I_subunit_VIII and psaJ_GeneID:32282075_photosystem_I_subunit_IX and psaC_GeneID:32282172_photosystem_I_subunit_VII and lcl_OU466857.2_prot_CAH2038579.1_3425 and (lcl_OU466857.2_prot_CAH2034494.1_899 or lcl_OU466860.2_prot_CAH2059389.1_1185) and lcl_OU466857.2_prot_CAH2034717.1_1011 and lcl_OU466857.2_prot_CAH2033442.1_56 and lcl_OU466860.2_prot_CAH2057705.1_119 and (lcl_OU466857.2_prot_CAH2036472.1_2040 or lcl_OU466859.2_prot_CAH2053570.1_1817) and At4g02770 and At4g12800 and At4g28750 and At5g64040)

7. rxn02280, EC 1.11.1.11
   2 Monodehydroascorbate ⇌ Ascorbate + Dehydroascorbate  (chloroplast)
   Genes: TAV2_LOCUS17369 or lcl_OU466861.1_prot_CAH2067736.1_2850 or lcl_OU466862.2_prot_CAH2070607.1_1449

8. L-ascorbate peroxidase, EC 1.11.1.11
   Hydrogen peroxide + 2 Ascorbate → 2 H2O, water + 2 Monodehydroascorbate  (chloroplast)
   Genes: TAV2_LOCUS17369 or lcl_OU466861.1_prot_CAH2067736.1_2850 or lcl_OU466862.2_prot_CAH2070607.1_1449

Subsystem: Water-water cycle